Glycerolipid metabolism in Mitsuokella sp. oral taxon 131
Subsystem of 1321780.0 (lanl/friendlyNets), a genome-scale metabolic model of Mitsuokella sp. oral taxon 131. It holds 3 reactions and 4 genes.
The model file names no subsystems; reactions are grouped by the subsystem or pathway that their identifiers have in BiGG, VMH, KEGG or MetaCyc, so a group may be only a fragment of its pathway.

- Glycerol + NAD ⇌ Glycerone + NADH + H+ in the cytosol. glycerol:NAD+ 2-oxidoreductase (EC 1.1.1.6), encoded by ERL03172.1.
- ATP + Glycerone → ADP + H+ + Glycerone-phosphate in the cytosol. ATP:glycerone phosphotransferase (EC 2.7.1.29), encoded by ERL04542.1.
- NAD + Glycerol ⇌ NADH + H+ + D-Glyceraldehyde in the cytosol. Glycerol:NAD+ oxidoreductase (EC 1.1.1.-, 1.1.1.1, 1.1.1.21), encoded by ERL04849.1 or ERL25398.1.